One subsystem of 796 (emmaatlls/git_repository_emma), a genome-scale metabolic model of an organism or community that the file does not name: 4 reactions and 3 genes.
The model file names no subsystems; reactions are grouped by the subsystem or pathway that their identifiers have in BiGG, VMH, KEGG or MetaCyc, so a group may be only a fragment of its pathway.

reaction | equation | compartment | EC | gene rule | PMID
Adenosylcobinamide-phosphate synthase | Adenosyl-cobyric acid + 1-Aminopropan-2-ol + ATP -> Adenosyl cobinamide + ADP + H+ + Phosphate | cytosol | 6.3.1.10 | CPMLCC_01210 or CPMLCC_01214 | -
Hydroxymethylpyrimidine kinase (CTP) | 4-Amino-5-hydroxymethyl-2-methylpyrimidine + CTP -> 4-Amino-2-methyl-5-phosphomethylpyrimidine + CDP + H+ | cytosol | - | CPMLCC_02664 | -
Hydroxymethylpyrimidine kinase (UTP) | 4-Amino-5-hydroxymethyl-2-methylpyrimidine + UTP -> 4-Amino-2-methyl-5-phosphomethylpyrimidine + H+ + UDP | cytosol | - | CPMLCC_02664 | -
Hydroxymethylpyrimidine kinase (GTP) | 4-Amino-5-hydroxymethyl-2-methylpyrimidine + GTP -> 4-Amino-2-methyl-5-phosphomethylpyrimidine + GDP + H+ | cytosol | - | CPMLCC_02664 | -

Genes: CPMLCC_01210, CPMLCC_01214, CPMLCC_02664

Subsystem: Vitamins and Cofactor Biosynthesis